One subsystem of Path2Models BMID000000140904, a genome-scale metabolic model of Rickettsia rickettsii str. Brazil: 7 reactions and 5 genes.
The model assigns no subsystems; reactions are grouped by the KEGG pathway of their KEGG reaction, so a group may be only a fragment of its pathway. Arrows are two-way because the pipeline did not curate directions.

reaction | equation | compartment | EC | gene rule | PMID
UDP-N-acetyl-D-glucosamine 2-epimerase | H2O + UDP-N-acetyl-alpha-D-glucosamine(2-) ⇌ H(+) + UDP + N-acetyl-alpha-D-mannosamine | intracellular | 3.2.1.-, 3.2.1.183, 5.1.3.14 | RPN_04320 | -
D-mannose 6-phosphate 1,6-phosphomutase | alpha-D-mannose 1-phosphate(2-) ⇌ D-mannopyranose 6-phosphate(2-) | intracellular | 5.4.2.8 | RPN_03200 | -
UDP-N-acetyl-D-glucosamine 2-epimerase | UDP-N-acetyl-alpha-D-glucosamine(2-) ⇌ UDP-N-acetyl-alpha-D-mannosamine | intracellular | 5.1.3.14 | RPN_04320 | -
Phosphoenolpyruvate:UDP-N-acetyl-D-glucosamine 1-carboxyvinyl-transferase | UDP-N-acetyl-alpha-D-glucosamine(2-) + phosphoenolpyruvate ⇌ UDP-N-acetyl-3-O-(1-carboxylatovinyl)-alpha-D-glucosamine + phosphate | intracellular | 2.5.1.7 | RPN_02120 | -
UDP-N-acetylmuramate:NADP+ oxidoreductase | H(+) + NADH(2-) + UDP-N-acetyl-3-O-(1-carboxylatovinyl)-alpha-D-glucosamine ⇌ UDP-N-acetyl-alpha-D-muramate + NAD(+) | intracellular | 1.1.1.158 | RPN_05020 | -
UDP-glucose:NAD+ 6-oxidoreductase | H2O + UDP-D-glucose(2-) + 2 NAD(+) ⇌ 3 H(+) + 2 NADH(2-) + UDP-alpha-D-glucuronate(3-) | intracellular | 1.1.1.22 | RPN_00365 | -
UDP-N-acetylmuramate:NADP+ oxidoreductase | H(+) + UDP-N-acetyl-3-O-(1-carboxylatovinyl)-alpha-D-glucosamine + NADPH ⇌ NADP(+) + UDP-N-acetyl-alpha-D-muramate | intracellular | 1.1.1.158 | RPN_05020 | -

Subsystem: Amino sugar and nucleotide sugar metabolism